glutathione-mediated detoxification I in Isoalcanivorax pacificus
Subsystem of Alcanivorax-pacificus (paromita98/RECONSTRUCTION-OF-GENOME-SCALE-METABOLIC-MODEL), a genome-scale metabolic model of Isoalcanivorax pacificus. It holds 8 reactions and 3 genes.

1. glutathione gamma-glutamylaminopeptidase, EC 3.4.19.13
   H2O + GSH => L-Glutamate + Cys-Gly  (cytosol)
   Genes: NZ_CP004387_1_117918_116449

2. L-Cysteine hydrogen-sulfide-lyase (deaminating; pyruvate-forming), EC 4.4.1.1, 4.2.1.15
   H2O + L-Cysteine => H+ + NH3 + Pyruvate + H2S  (cytosol)
   Genes: NZ_CP004387_1_1842771_1843877 or NZ_CP004387_1_3872902_3871640

3. L-Cystine L-Cysteine-lyase (deaminating), EC 4.4.1.1, 4.2.1.15
   H2O + L-Cystine <=> NH3 + Pyruvate + Thiocysteine  (cytosol)
   Genes: NZ_CP004387_1_1842771_1843877 or NZ_CP004387_1_3872902_3871640

4. Cystathionine L-homocysteine-lyase (deaminating), EC 4.4.1.13, 4.4.1.6, 4.4.1.8
   H2O + Cystathionine => NH3 + Pyruvate + Homocysteine  (cytosol)

5. Selenocystathionine L-homocysteine-lyase (deaminating), EC 4.4.1.13, 4.4.1.6, 4.4.1.8
   H2O + Selenocystathionine => NH3 + Pyruvate + Selenohomocysteine  (cytosol)

6. S-Alkyl-L-cysteine alkylthiol-lyase (deaminating), EC 4.4.1.13, 4.4.1.6, 4.4.1.8
   H2O + H+ + S-Alkyl-L-cysteine => NH3 + Pyruvate + Alkyl thiol  (cytosol)

7. RS-CH2-CH(NH3+)COO- thiol-lyase (deaminating), EC 4.4.1.13, 4.4.1.6, 4.4.1.8
   H2O + H+ + S-Aryl-L-cysteine => NH3 + Pyruvate + RSH  (cytosol)

8. L-cystathionine L-homocysteine-lyase (deaminating; pyruvate-forming), EC 4.4.1.13, 4.4.1.6, 4.4.1.8
   H2O + (2R)-2-azaniumyl-4-{[(2R)-2-azaniumyl-2-carboxylatoethyl]sulfanyl}butanoate => NH3 + Pyruvate + Homocysteine  (cytosol)

Genes: NZ_CP004387_1_117918_116449, NZ_CP004387_1_1842771_1843877, NZ_CP004387_1_3872902_3871640